Heme synthesis in Streptococcus agalactiae CCUG 19094
Subsystem of AGORA2 Streptococcus agalactiae CCUG 19094, a genome-scale metabolic model of Streptococcus agalactiae CCUG 19094, version 2.01. It holds 7 reactions and 1 gene.

- Fe2+ + Protoporphyrin => 2 H+ + Protoheme in the cytosol. Ferrochelatase, Cytosol, no gene assigned.
- L-Glutamate 1-semialdehyde <=> 5-Amino-4-oxopentanoate in the cytosol. glutamate-1-semialdehyde aminotransferase (EC 5.4.3.8), no gene assigned.
- 2 5-Amino-4-oxopentanoate => 2 H2O + H+ + Porphobilinogen in the cytosol. Porphobilinogen Synthase (EC 4.2.1.24), no gene assigned.
- H2O + 4 Porphobilinogen => Hydroxymethylbilane + 4 Ammonium in the cytosol. Hydroxymethylbilane Synthase (EC 2.5.1.61, 4.3.1.8), no gene assigned.
- Hydroxymethylbilane => H2O + Uroporphyrinogen III in the cytosol. Uroporphyrinogen-Iii Synthase (EC 4.2.1.75), no gene assigned.
- 4 H+ + Uroporphyrinogen III => 4 CO2 + Coproporphyrinogen III in the cytosol. Uroporphyrinogen Decarboxylase (Uroporphyrinogen Iii) (EC 4.1.1.37), no gene assigned.
- Coproporphyrinogen III + 2 H+ + O2 => 2 CO2 + 2 H2O + Protoporphyrinogen IX in the cytosol. Coproporphyrinogen Oxidase (O2 Required) (EC 1.3.3.3), encoded by SAG0051_RS119065.